One subsystem of AGORA2 Helicobacter pylori GAM249T, a genome-scale metabolic model of Helicobacter pylori GAM249T, version 2.01: 10 reactions and 12 genes.
Reactions are grouped by the subsystem they have in other AGORA2 strains.

1. 3-deoxy-D-arabino-heptulosonate 7-phosphate synthetase, EC 4.1.2.15
   D-Erythrose 4-phosphate + H2O + Phosphoenolpyruvate → 2-Dehydro-3-deoxy-D-arabino-heptonate 7-phosphate + phosphate  (cytoplasm)
   Genes: unknown gene and HMPREF1410_RS09720 and unknown gene

2. 3-dehydroquinate synthase, EC 4.2.3.4
   2-Dehydro-3-deoxy-D-arabino-heptonate 7-phosphate → 3-Dehydroquinate + phosphate  (cytoplasm)
   Genes: WP_001948868.1 or HMPREF1410_RS08715

3. 3-dehydroquinate dehydratase, irreversible, EC 4.2.1.10
   3-Dehydroquinate → 3-Dehydroshikimate + H2O  (cytoplasm)
   Genes: HMPREF1410_RS09330 or WP_000699284.1

4. shikimate dehydrogenase, EC 1.1.1.25
   3-Dehydroshikimate + H+ + NADPH ⇌ NADP+ + Shikimate  (cytoplasm)
   Genes: HMPREF1410_RS07735 or WP_001948739.1

5. shikimate kinase, EC 2.7.1.71
   ATP + Shikimate → ADP + H+ + Shikimate 5-phosphate  (cytoplasm)
   Genes: 1159038.3.995_1.peg

6. 3-phosphoshikimate 1-carboxyvinyltransferase, EC 2.5.1.19
   Phosphoenolpyruvate + Shikimate 5-phosphate ⇌ 5-O-(1-Carboxyvinyl)-3-phosphoshikimate + phosphate  (cytoplasm)
   Genes: 1159038.3.214_6.peg

7. chorismate synthase, EC 4.2.3.5
   5-O-(1-Carboxyvinyl)-3-phosphoshikimate → chorismate + phosphate  (cytoplasm)
   Genes: 1159038.3.1193_9.peg

8. chorismate mutase, EC 5.4.99.5
   chorismate → Prephenate  (cytoplasm)
   Genes: 1159038.3.777_10.peg

9. L-arogenate:2-oxoglutarate aminotransferase, EC 2.6.1.57
   L-Arogenate + Oxaloacetate ⇌ L-aspartate + Prephenate  (cytoplasm)
   Genes: 1159038.3.1183_21.peg

10. Phenylalanine Transaminase, EC 2.6.1.1, 2.6.1.42, 2.6.1.5, 2.6.1.57, 2.6.1.58, 2.6.1.9
   2-Oxoglutarate + L-phenylalanine ⇌ L-glutamate + keto-phenylpyruvate  (cytoplasm)
   Genes: 1159038.3.1183_21.peg

Genes: 1159038.3.777_10.peg, 1159038.3.1193_9.peg, HMPREF1410_RS09720, WP_001948868.1, HMPREF1410_RS08715, HMPREF1410_RS09330, WP_000699284.1, 1159038.3.1183_21.peg, 1159038.3.214_6.peg, HMPREF1410_RS07735, WP_001948739.1, 1159038.3.995_1.peg

Subsystem: Phenylalanine metabolism